# Metabolic pathways - Vibrio natriegens (part 6 of 9)
KEGG pathway vna01100
Organism: Vibrio natriegens (Prokaryotes > Bacteria > other Gammaproteobacteria > Vibrio)
Genes are placed on KEGG's reference pathway by orthology. The organism may not use every step.
Only part of this genome's gene assignments is listed here.

[Further reactions]
* 5,10-Methylenetetrahydrofolate <=> 5-Methyltetrahydrofolate. 5-Methyltetrahydrofolate + NAD+ <=> 5,10-Methylenetetrahydrofolate + NADH + H+ (R07168, EC 1.5.1.54). Catalysed by methylenetetrahydrofolate reductase (NADH): metF (PN96_14775).
* 2-Dehydro-3-deoxy-D-gluconate <=> 2-Dehydro-3-deoxy-6-phospho-D-gluconate. ATP + 2-Dehydro-3-deoxy-D-gluconate <=> ADP + 2-Dehydro-3-deoxy-6-phospho-D-gluconate (R01541, EC 2.7.1.45). Catalysed by 2-dehydro-3-deoxygluconokinase: PN96_16555.
* Thiamin monophosphate <=> Thiamine. Thiamin monophosphate + H2O <=> Thiamine + Orthophosphate (R02135, EC 3.1.3.1, 3.1.3.100). Catalysed by alkaline phosphatase: PN96_03005; ribosome biogenesis GTPase / thiamine phosphate phosphatase: PN96_14455, PN96_15635.
* UDP-N-acetyl-alpha-D-glucosamine <=> UDP-2-acetamido-4-dehydro-2,6-dideoxyglucose. UDP-N-acetyl-alpha-D-glucosamine <=> UDP-2-acetamido-4-dehydro-2,6-dideoxyglucose + H2O (R10266, EC 4.2.1.135). Catalysed by UDP-N-acetylglucosamine 4,6-dehydratase: PN96_12100.
* 2-trans,6-trans-Farnesal <=> Farnesoic acid. 2-trans,6-trans-Farnesal + NAD+ + H2O <=> Farnesoic acid + NADH + H+ (R08146, EC 1.2.1.3). Catalysed by aldehyde dehydrogenase (NAD+): PN96_15085.
* Starch <=> Maltodextrin. Starch + n H2O <=> (n+1) Maltodextrin (R11261, EC 3.2.1.68). Catalysed by isoamylase: PN96_15680.
* L-Threonine <=> 2-Oxobutanoate. L-Threonine <=> 2-Oxobutanoate + Ammonia (R00996, EC 4.3.1.19). Catalysed by threonine dehydratase: PN96_13455.
* (Gal)1 (GlcNAc)2 (S)1 <=> (Gal)1 (GlcNAc)1 (S)1. G13074 + H2O <=> G01391 + N-Acetyl-D-glucosamine (R07809, EC 3.2.1.52). Catalysed by hexosaminidase: PN96_01490, PN96_04800.
* (Gal)1 (GlcNAc)2 (S)2 <=> (Gal)1 (GlcNAc)1 (S)1. G13073 + H2O <=> G01391 + N-Acetyl-D-glucosamine 6-sulfate (R07810, EC 3.2.1.52). Catalysed by hexosaminidase: PN96_01490, PN96_04800.
* 7,8-Dihydroneopterin 3'-triphosphate <=> 6-Pyruvoyltetrahydropterin. 7,8-Dihydroneopterin 3'-triphosphate <=> 6-Pyruvoyltetrahydropterin + Triphosphate (R04286, EC 4.2.3.12). Catalysed by 6-pyruvoyltetrahydropterin/6-carboxytetrahydropterin synthase: PN96_04225.
* Ammonia <=> L-Glutamine. ATP + L-Glutamate + Ammonia <=> ADP + Orthophosphate + L-Glutamine (R00253, EC 6.3.1.2). Catalysed by glutamine synthetase: PN96_08675, PN96_08680, glnA (PN96_12760).
* (2R)-3-Sulfolactate <=> 3-Sulfopyruvate. (2R)-3-Sulfolactate + NAD+ <=> 3-Sulfopyruvate + NADH + H+ (R07136, EC 1.1.1.37). Catalysed by malate dehydrogenase: PN96_11695.
* O-Phospho-L-homoserine <=> L-Threonine. O-Phospho-L-homoserine + H2O <=> L-Threonine + Orthophosphate (R01466, EC 4.2.3.1). Catalysed by threonine synthase: PN96_11045.
* Reduced FMN <=> FMN. Reduced FMN + NAD+ <=> FMN + NADH + H+ (R05705, EC 1.5.1.41). Catalysed by NAD(P)H-flavin reductase: fre (PN96_13805).
* 2-Hydroxy-5-carboxymethylmuconate semialdehyde <=> 5-Carboxymethyl-2-hydroxymuconate. 2-Hydroxy-5-carboxymethylmuconate semialdehyde + NAD+ + H2O <=> 5-Carboxymethyl-2-hydroxymuconate + NADH + H+ (R04418, EC 1.1.1.312). Catalysed by 2-hydroxy-4-carboxymuconate semialdehyde hemiacetal dehydrogenase: PN96_18475.
* 5-Carboxymethyl-2-hydroxymuconate <=> 5-Carboxy-2-oxohept-3-enedioate (R04379, EC 5.3.3.10). Catalysed by 5-carboxymethyl-2-hydroxymuconate isomerase: PN96_04565, PN96_12080.
* L-Ribulose 5-phosphate <=> D-Xylulose 5-phosphate (R05850, EC 5.1.3.4). Catalysed by L-ribulose-5-phosphate 4-epimerase: araD (PN96_16035).
* 1-Dephospho-KDO2-lipid A <=> 1-PEtN-KDO2-lipid A. Phosphatidylethanolamine + 1-Dephospho-KDO2-lipid A <=> Diacylglycerol + 1-PEtN-KDO2-lipid A (R12202, EC 2.7.8.43). Catalysed by lipid A ethanolaminephosphotransferase: PN96_17835.
* 3-Aminopropanal <=> beta-Alanine. 3-Aminopropanal + NAD+ + H2O <=> beta-Alanine + NADH + H+ (R00904, EC 1.2.1.3). Catalysed by aldehyde dehydrogenase (NAD+): PN96_15085.
* 8-Amino-7-(carboxyamino)nonanoate <=> Dethiobiotin. 8-Amino-7-(carboxyamino)nonanoate + ATP <=> Dethiobiotin + ADP + Orthophosphate (R12934, EC 6.3.3.3). Catalysed by dethiobiotin synthetase: bioD.
* Decaprenol phosphate + UDP-N-acetyl-D-glucosamine <=> GlcNAc-pyrophosphoryldecaprenol. UDP-N-acetyl-D-glucosamine + Decaprenol phosphate <=> UMP + GlcNAc-pyrophosphoryldecaprenol (R12075, EC 2.7.8.35). Catalysed by UDP-GlcNAc:undecaprenyl-phosphate/decaprenyl-phosphate GlcNAc-1-phosphate transferase: PN96_12330.
* 1D-myo-Inositol 3-phosphate <=> myo-Inositol. 1D-myo-Inositol 3-phosphate + H2O <=> myo-Inositol + Orthophosphate (R01187, EC 3.1.3.25). Catalysed by myo-inositol-1(or 4)-monophosphatase: PN96_10540.
* N4-Acetylaminobutanal <=> 4-Acetamidobutanoate. N4-Acetylaminobutanal + NAD+ + H2O <=> 4-Acetamidobutanoate + NADH + H+ (R05050, EC 1.2.1.3). Catalysed by aldehyde dehydrogenase (NAD+): PN96_15085.
* (S)-Malate <=> Pyruvate + CO2. (S)-Malate + NADP+ <=> Pyruvate + CO2 + NADPH + H+ (R00216, EC 1.1.1.40). Catalysed by malate dehydrogenase (oxaloacetate-decarboxylating)(NADP+): PN96_14755.
* sn-Glycerol 3-phosphate <=> 1-Acyl-sn-glycerol 3-phosphate. sn-Glycerol 3-phosphate + Acyl-CoA <=> 1-Acyl-sn-glycerol 3-phosphate + CoA (R00851, EC 2.3.1.15). Catalysed by glycerol-3-phosphate O-acyltransferase: PN96_14040.
* 1-Acyl-sn-glycerol 3-phosphate <=> Phosphatidate. Phosphatidate + CoA <=> 1-Acyl-sn-glycerol 3-phosphate + Acyl-CoA (R02241, EC 2.3.1.51). Catalysed by 1-acyl-sn-glycerol-3-phosphate acyltransferase: PN96_00555.
* (S)-1-Pyrroline-5-carboxylate <=> L-Proline. L-Proline + NAD+ <=> (S)-1-Pyrroline-5-carboxylate + NADH + H+ (R01248, EC 1.5.1.2). Catalysed by pyrroline-5-carboxylate reductase: PN96_00825, PN96_19615.
* 3-(Methylthio)propanoate <=> 3-(Methylthio)propanoyl-CoA. ATP + 3-(Methylthio)propanoate + CoA <=> AMP + Diphosphate + 3-(Methylthio)propanoyl-CoA (R10820, EC 6.2.1.44). Catalysed by 3-(methylthio)propionyl---CoA ligase: PN96_17490.
* 1,6-Anhydro-N-acetyl-beta-muramate <=> N-Acetylmuramic acid 6-phosphate. ATP + 1,6-Anhydro-N-acetyl-beta-muramate + H2O <=> ADP + N-Acetylmuramic acid 6-phosphate (R12755, EC 2.7.1.170). Catalysed by anhydro-N-acetylmuramic acid kinase: PN96_10825.
* Prephenate <=> 3-(4-Hydroxyphenyl)pyruvate. Prephenate + NAD+ <=> 3-(4-Hydroxyphenyl)pyruvate + CO2 + NADH + H+ (R01728, EC 1.3.1.12). Catalysed by chorismate mutase / prephenate dehydrogenase: tyrA.
* Prephenate <=> L-Arogenate. Oxaloacetate + L-Arogenate <=> L-Aspartate + Prephenate (R01731, EC 2.6.1.57). Catalysed by aromatic-amino-acid transaminase: PN96_04195, PN96_23215.
* alpha-D-Glucose 6-phosphate <=> D-Glucose 1-phosphate. D-Glucose 1-phosphate <=> alpha-D-Glucose 6-phosphate (R00959, EC 5.4.2.2). Catalysed by phosphoglucomutase: PN96_09320.
* L-Arogenate <=> L-Phenylalanine. L-Arogenate <=> L-Phenylalanine + H2O + CO2 (R00691, EC 4.2.1.51, 4.2.1.91). Catalysed by cyclohexadienyl dehydratase: PN96_13440; chorismate mutase / prephenate dehydratase: pheA.
* N-Acetyl-D-glucosamine <=> N-Acetyl-D-glucosamine 6-phosphate. ATP + N-Acetyl-D-glucosamine <=> ADP + N-Acetyl-D-glucosamine 6-phosphate (R01201, EC 2.7.1.59). Catalysed by N-acetylglucosamine kinase: PN96_05940.
* Thiosulfate <=> Tetrathionate. 2 Thiosulfate + 2 Ferricytochrome c <=> Tetrathionate + 2 Ferrocytochrome c (R00029, EC 1.8.2.2). Catalysed by thiosulfate dehydrogenase: PN96_03695.
* UDP-alpha-D-galactose <=> UDP-alpha-D-galactofuranose (R00505, EC 5.4.99.9). Catalysed by UDP-galactopyranose mutase: PN96_12385.
* Hexadecanoic acid <=> Palmitoyl-CoA. ATP + Hexadecanoic acid + CoA <=> AMP + Palmitoyl-CoA + Diphosphate (R01280, EC 6.2.1.3). Catalysed by long-chain-fatty-acid---CoA ligase: PN96_03895, PN96_09170, PN96_11570, PN96_18905.
* D-Ribose 5-phosphate <=> 5-Phospho-alpha-D-ribose 1-diphosphate. ATP + D-Ribose 5-phosphate <=> AMP + 5-Phospho-alpha-D-ribose 1-diphosphate (R01049, EC 2.7.6.1). Catalysed by ribose-phosphate pyrophosphokinase: PN96_09740.
* 2-Oxoadipate <=> Glutaryl-CoA. 2-Oxoadipate + CoA + NAD+ <=> Glutaryl-CoA + CO2 + NADH + H+ (R01933, EC 1.2.1.-). Catalysed by dihydrolipoyl dehydrogenase: PN96_01345, PN96_21795; 2-oxoglutarate dehydrogenase E2 component (dihydrolipoamide succinyltransferase): PN96_09275.
* 3-Dehydroshikimate <=> 3,4-Dihydroxybenzoate. 3-Dehydroshikimate <=> 3,4-Dihydroxybenzoate + H2O (R01627, EC 4.2.1.118). Catalysed by 3-dehydroshikimate dehydratase: PN96_18510.
* Malonyl-[acyl-carrier protein] + Hexadecanoyl-[acp] <=> 3-Oxostearoyl-[acp]. Hexadecanoyl-[acp] + Malonyl-[acyl-carrier protein] <=> 3-Oxostearoyl-[acp] + Acyl-carrier protein + CO2 (R07762, EC 2.3.1.179, 2.3.1.41). Catalysed by 3-oxoacyl-[acyl-carrier-protein] synthase I: PN96_02865; 3-oxoacyl-[acyl-carrier-protein] synthase II: PN96_03515.
* 3-Oxostearoyl-[acp] <=> (3R)-3-Hydroxyoctadecanoyl-[acyl-carrier protein]. 3-Oxostearoyl-[acp] + NADPH + H+ <=> (3R)-3-Hydroxyoctadecanoyl-[acyl-carrier protein] + NADP+ (R07763, EC 1.1.1.100). Catalysed by 3-oxoacyl-[acyl-carrier protein] reductase: fabG, PN96_17760, PN96_20025.
* (3R)-3-Hydroxyoctadecanoyl-[acyl-carrier protein] <=> (2E)-Octadecenoyl-[acp]. (3R)-3-Hydroxyoctadecanoyl-[acyl-carrier protein] <=> (2E)-Octadecenoyl-[acp] + H2O (R07764, EC 2.3.1.-, 4.2.1.-). Catalysed by 3-hydroxyacyl-[acyl-carrier-protein] dehydratase: PN96_02315.
* Retinol <=> Retinal. Retinol + NAD+ <=> Retinal + NADH + H+ (R02124, EC 1.1.1.1). Catalysed by S-(hydroxymethyl)glutathione dehydrogenase / alcohol dehydrogenase: PN96_16515, PN96_21720.
* CoA <=> Acyl-carrier protein. CoA + Apo-[acyl-carrier protein] <=> Adenosine 3',5'-bisphosphate + Acyl-carrier protein (R01625, EC 2.7.8.7). Catalysed by holo-[acyl-carrier protein] synthase: PN96_01045; enterobactin synthetase component D / holo-[acyl-carrier protein] synthase: PN96_09080.
* Acyl-carrier protein <=> Pantetheine 4'-phosphate. Acyl-carrier protein + H2O <=> Pantetheine 4'-phosphate + Apo-[acyl-carrier protein] (R01623, EC 3.1.4.14). Catalysed by acyl carrier protein phosphodiesterase: PN96_20810.
* Pantetheine 4'-phosphate <=> Dephospho-CoA. Dephospho-CoA + H2O <=> Pantetheine 4'-phosphate + AMP (R03036, EC 3.6.1.9). Catalysed by nucleoside triphosphate diphosphatase: mazG (PN96_01065).
* Acetoacetyl-CoA <=> Acetoacetate. ATP + Acetoacetate + CoA <=> AMP + Diphosphate + Acetoacetyl-CoA (R01357, EC 6.2.1.16). Catalysed by acetoacetyl-CoA synthetase: PN96_22480.
* Acetoacetyl-CoA <=> (S)-3-Hydroxybutanoyl-CoA. (S)-3-Hydroxybutanoyl-CoA + NADP+ <=> Acetoacetyl-CoA + NADPH + H+ (R01976, EC 1.1.1.157). Catalysed by 3-hydroxybutyryl-CoA dehydrogenase: PN96_18690.
* (S)-3-Hydroxybutanoyl-CoA <=> (R)-3-Hydroxybutanoyl-CoA (R03276, EC 5.1.2.3). Catalysed by 3-hydroxyacyl-CoA dehydrogenase / enoyl-CoA hydratase / 3-hydroxybutyryl-CoA epimerase: fadJ; 3-hydroxyacyl-CoA dehydrogenase / enoyl-CoA hydratase / 3-hydroxybutyryl-CoA epimerase / enoyl-CoA isomerase: fadB.
* (R)-3-Hydroxybutanoyl-CoA <=> Poly-beta-hydroxybutyrate. n (R)-3-Hydroxybutanoyl-CoA <=> Poly-beta-hydroxybutyrate + n CoA (R04254, EC 2.3.1.304). Catalysed by poly[(R)-3-hydroxyalkanoate] polymerase subunit PhaC: PN96_18060.
* (R)-3-((R)-3-Hydroxybutanoyloxy)butanoate <=> (R)-3-Hydroxybutanoate. (R)-3-((R)-3-Hydroxybutanoyloxy)butanoate + H2O <=> 2 (R)-3-Hydroxybutanoate (R00048, EC 3.1.1.22). Catalysed by hydroxybutyrate-dimer hydrolase: PN96_21190.
* Crotonoyl-CoA <=> Butanoyl-CoA. Butanoyl-CoA + NAD+ <=> Crotonoyl-CoA + NADH + H+ (R01171, EC 1.3.1.44). Catalysed by enoyl-[acyl-carrier protein] reductase / trans-2-enoyl-CoA reductase (NAD+): PN96_07415, PN96_20660.
* 3-Oxopropanoate <=> beta-Alanine. L-Alanine + 3-Oxopropanoate <=> Pyruvate + beta-Alanine (R00907, EC 2.6.1.18). Catalysed by beta-alanine--pyruvate transaminase: PN96_15805.
* 3-Oxopropanoate <=> beta-Alanine. beta-Alanine + 2-Oxoglutarate <=> 3-Oxopropanoate + L-Glutamate (R00908, EC 2.6.1.19). Catalysed by 4-aminobutyrate aminotransferase / (S)-3-amino-2-methylpropionate transaminase / 5-aminovalerate transaminase: PN96_05015, PN96_22200, PN96_22895.
* Propanoyl-CoA <=> Propanoyl phosphate. Propanoyl-CoA + Orthophosphate <=> Propanoyl phosphate + CoA (R00921, EC 2.3.1.8). Catalysed by phosphate acetyltransferase: PN96_22000; phosphate acetyltransferase: PN96_03360.
* Propanoyl-CoA <=> 2-Methylacetoacetyl-CoA. Propanoyl-CoA + Acetyl-CoA <=> CoA + 2-Methylacetoacetyl-CoA (R00927, EC 2.3.1.16). Catalysed by acetyl-CoA acyltransferase: PN96_02800, fadA.
* Propanoyl-CoA <=> Enzyme N6-(S-propyldihydrolipoyl)lysine. Propanoyl-CoA + Enzyme N6-(dihydrolipoyl)lysine <=> CoA + Enzyme N6-(S-propyldihydrolipoyl)lysine (R10998, EC 2.3.1.168). Catalysed by 2-oxoisovalerate dehydrogenase E2 component (dihydrolipoyl transacylase): PN96_21080.
* Fumarate <=> L-Aspartate. L-Aspartate <=> Fumarate + Ammonia (R00490, EC 4.3.1.1). Catalysed by aspartate ammonia-lyase: aspA (PN96_14275), aspA (PN96_19470).
* L-Glutamate <=> L-Glutamine. L-Glutamine + H2O <=> L-Glutamate + Ammonia (R00256, EC 3.5.1.2, 6.3.5.5). Catalysed by glutaminase: PN96_00795; carbamoyl-phosphate synthase large subunit: carB; carbamoyl-phosphate synthase small subunit: PN96_11155.
* L-Glutamate <=> D-Glutamate (R00260, EC 5.1.1.3). Catalysed by glutamate racemase: PN96_14090.
* 2-Oxoglutarate <=> L-Glutamate. 2 L-Glutamate + NADP+ <=> L-Glutamine + 2-Oxoglutarate + NADPH + H+ (R00114, EC 1.4.1.13). Catalysed by glutamate synthase (NADPH) large chain: PN96_11095, gltB; glutamate synthase (NADPH) small chain: gltD, PN96_11110.
* L-Glutamate <=> (S)-1-Pyrroline-5-carboxylate. (S)-1-Pyrroline-5-carboxylate + NAD+ + 2 H2O <=> L-Glutamate + NADH + H+ (R00707, EC 1.2.1.88). Catalysed by RHH-type transcriptional regulator, proline utilization regulon repressor / proline dehydrogenase / delta 1-pyrroline-5-carboxylate dehydrogenase: PN96_16180, PN96_19485.
* 2-Oxoglutarate <=> L-Glutamate. L-Glutamate + NAD+ + H2O <=> 2-Oxoglutarate + Ammonia + NADH + H+ (R00243, EC 1.4.1.2). Catalysed by glutamate dehydrogenase: PN96_05600.
* (4R)-4-Hydroxy-2-oxoglutarate <=> L-erythro-4-Hydroxyglutamate. L-erythro-4-Hydroxyglutamate + 2-Oxoglutarate <=> (4R)-4-Hydroxy-2-oxoglutarate + L-Glutamate (R05052, EC 2.6.1.1). Catalysed by aspartate aminotransferase: PN96_20475.
* L-erythro-4-Hydroxyglutamate <=> L-1-Pyrroline-3-hydroxy-5-carboxylate. L-1-Pyrroline-3-hydroxy-5-carboxylate + NAD+ + 2 H2O <=> L-erythro-4-Hydroxyglutamate + NADH + H+ (R04444, EC 1.2.1.88). Catalysed by RHH-type transcriptional regulator, proline utilization regulon repressor / proline dehydrogenase / delta 1-pyrroline-5-carboxylate dehydrogenase: PN96_16180, PN96_19485.
* L-erythro-4-Hydroxyglutamate <=> L-1-Pyrroline-3-hydroxy-5-carboxylate. L-1-Pyrroline-3-hydroxy-5-carboxylate + NADP+ + 2 H2O <=> L-erythro-4-Hydroxyglutamate + NADPH + H+ (R04445, EC 1.2.1.88). Catalysed by RHH-type transcriptional regulator, proline utilization regulon repressor / proline dehydrogenase / delta 1-pyrroline-5-carboxylate dehydrogenase: PN96_16180, PN96_19485.
* L-erythro-4-Hydroxyglutamate <=> L-4-Hydroxyglutamate semialdehyde. L-erythro-4-Hydroxyglutamate + NADH + H+ <=> L-4-Hydroxyglutamate semialdehyde + NAD+ + H2O (R05051, EC 1.2.1.88). Catalysed by RHH-type transcriptional regulator, proline utilization regulon repressor / proline dehydrogenase / delta 1-pyrroline-5-carboxylate dehydrogenase: PN96_16180, PN96_19485.
* (4R)-4-Hydroxy-2-oxoglutarate <=> L-erythro-4-Hydroxyglutamate. D-Aspartate + (4R)-4-Hydroxy-2-oxoglutarate <=> Oxaloacetate + L-erythro-4-Hydroxyglutamate (R05053, EC 2.6.1.21). Catalysed by D-alanine transaminase: PN96_22955.
* L-Serine + Glyoxylate <=> Glycine + Hydroxypyruvate. L-Serine + Pyruvate <=> Hydroxypyruvate + L-Alanine (R00585, EC 2.6.1.51). Catalysed by alanine-glyoxylate transaminase / serine-glyoxylate transaminase / serine-pyruvate transaminase: PN96_00275.
* Pyridoxine <=> Pyridoxine phosphate. ATP + Pyridoxine <=> ADP + Pyridoxine phosphate (R01909, EC 2.7.1.35). Catalysed by pyridoxine kinase: PN96_15645, PN96_21920.
* Glycine <=> L-2-Amino-3-oxobutanoic acid. Acetyl-CoA + Glycine <=> CoA + L-2-Amino-3-oxobutanoic acid (R00371, EC 2.3.1.29). Catalysed by glycine C-acetyltransferase: PN96_15385.
* Glycine <=> L-Threonine. L-Threonine <=> Glycine + Acetaldehyde (R00751, EC 4.1.2.48). Catalysed by threonine aldolase: PN96_20210.
* L-Threonine <=> L-2-Amino-3-oxobutanoic acid. L-Threonine + NAD+ <=> L-2-Amino-3-oxobutanoic acid + NADH + H+ (R01465, EC 1.1.1.103). Catalysed by threonine 3-dehydrogenase: tdh (PN96_15380).
* Ammonia <=> Hydroxylamine. Ammonia + NAD+ + H2O <=> Hydroxylamine + NADH + H+ (R00143, EC 1.7.99.1). Catalysed by hydroxylamine reductase: PN96_07575.
* Ammonia <=> Carbamoyl phosphate. ATP + Ammonia + HCO3- <=> ADP + Carbamoyl phosphate + H2O (R00150, EC 2.7.2.2). Catalysed by carbamate kinase: PN96_21810.
* alpha-Aminopropiononitrile <=> Alanine. alpha-Aminopropiononitrile + 2 H2O <=> Alanine + Ammonia (R03542, EC 3.5.5.1). Catalysed by nitrilase: PN96_18770.
* gamma-Amino-gamma-cyanobutanoate <=> Glutamate. gamma-Amino-gamma-cyanobutanoate + 2 H2O <=> Glutamate + Ammonia (R01887, EC 3.5.5.1). Catalysed by nitrilase: PN96_18770.
* Pyruvate <=> (S)-Lactate. (S)-Lactate + 2 Ferricytochrome c <=> Pyruvate + 2 Ferrocytochrome c + 2 H+ (R00196, EC 1.1.2.3). Catalysed by L-lactate dehydrogenase (cytochrome): lldD (PN96_15345).
* Acetate <=> Acetyl adenylate. ATP + Acetate <=> Diphosphate + Acetyl adenylate (R00316, EC 6.2.1.1). Catalysed by acetyl-CoA synthetase: PN96_14210, PN96_21120.
* Acetyl adenylate <=> Acetyl-CoA. Acetyl adenylate + CoA <=> AMP + Acetyl-CoA (R00236, EC 6.2.1.1). Catalysed by acetyl-CoA synthetase: PN96_14210, PN96_21120.
* Acetaldehyde <=> Acetate. Acetaldehyde + NAD+ + H2O <=> Acetate + NADH + H+ (R00710, EC 1.2.1.3). Catalysed by aldehyde dehydrogenase (NAD+): PN96_15085.
* Acetaldehyde <=> Acetate. Acetaldehyde + NADP+ + H2O <=> Acetate + NADPH + H+ (R00711, EC 1.2.1.-). Catalysed by aldehyde dehydrogenase: PN96_05305.
* Acetaldehyde <=> Phosphonoacetaldehyde. Phosphonoacetaldehyde + H2O <=> Acetaldehyde + Orthophosphate (R00747, EC 3.11.1.1). Catalysed by phosphonoacetaldehyde hydrolase: PN96_17080.
* (S)-Lactate <=> Lactoyl-CoA. Lactoyl-CoA + Propanoate <=> (S)-Lactate + Propanoyl-CoA (R01449, EC 2.8.3.1). Catalysed by propionate CoA-transferase: PN96_20020.
* Acetyl phosphate <=> Acetate. Acetyl phosphate + H2O <=> Acetate + Orthophosphate (R00317, EC 3.6.1.7). Catalysed by acylphosphatase: PN96_05480.
* Pyruvate <=> Acetyl-CoA. Pyruvate + CoA + NAD+ <=> Acetyl-CoA + CO2 + NADH + H+ (R00209, EC 1.2.1.104). Catalysed by pyruvate dehydrogenase E1 component: aceE (PN96_01335); dihydrolipoyl dehydrogenase: PN96_01345, PN96_21795; pyruvate dehydrogenase E2 component (dihydrolipoyllysine-residue acetyltransferase): aceF (PN96_01340), PN96_21130.
* Pyruvate <=> Acetyl-CoA. Acetyl-CoA + Formate <=> CoA + Pyruvate (R00212, EC 2.3.1.54). Catalysed by formate C-acetyltransferase: PN96_08455.
* Pyruvate <=> (S)-Lactate. (S)-Lactate + NAD+ <=> Pyruvate + NADH + H+ (R00703, EC 1.1.1.27). Catalysed by L-lactate dehydrogenase: PN96_16800.
* Pyruvate <=> (R)-Lactate. (R)-Lactate + NAD+ <=> Pyruvate + NADH + H+ (R00704, EC 1.1.1.28). Catalysed by D-lactate dehydrogenase (quinone): PN96_20240; D-lactate dehydrogenase: PN96_16785.
* Pyruvate <=> L-Cysteine. L-Cysteine + H2O <=> Hydrogen sulfide + Pyruvate + Ammonia (R00782, EC 4.4.1.13). Catalysed by cysteine-S-conjugate beta-lyase: PN96_07605; cysteine-S-conjugate beta-lyase: PN96_22110.
* L-Cystine <=> Thiocysteine. L-Cystine + H2O <=> Pyruvate + Ammonia + Thiocysteine (R02408, EC 4.4.1.13). Catalysed by cysteine-S-conjugate beta-lyase: PN96_07605; cysteine-S-conjugate beta-lyase: PN96_22110.
* L-Cysteate <=> 3-Sulfopyruvate. L-Cysteate + 2-Oxoglutarate <=> 3-Sulfopyruvate + L-Glutamate (R02433, EC 2.6.1.1). Catalysed by aspartate aminotransferase: PN96_20475.
* Pyruvate <=> D-Alanine. D-Alanine + 2-Oxoglutarate <=> Pyruvate + D-Glutamate (R01148, EC 2.6.1.21). Catalysed by D-alanine transaminase: PN96_22955.
* D-Alanine <=> D-Alanyl-D-alanine. ATP + 2 D-Alanine <=> ADP + Orthophosphate + D-Alanyl-D-alanine (R01150, EC 6.3.2.4). Catalysed by D-alanine-D-alanine ligase: PN96_20595.
* Pyruvate <=> D-Alanine. D-Amino acid + Pyruvate <=> 2-Oxo acid + D-Alanine (R01344, EC 2.6.1.21). Catalysed by D-alanine transaminase: PN96_22955.
* Pyruvate <=> Mercaptopyruvate. Mercaptopyruvate + Thioredoxin <=> Hydrogen sulfide + Pyruvate + Thioredoxin disulfide (R03105, EC 2.8.1.2). Catalysed by thiosulfate/3-mercaptopyruvate sulfurtransferase: PN96_18185.
* 3-Sulfinylpyruvate <=> 3-Sulfino-L-alanine. 3-Sulfino-L-alanine + 2-Oxoglutarate <=> 3-Sulfinylpyruvate + L-Glutamate (R02619, EC 2.6.1.1). Catalysed by aspartate aminotransferase: PN96_20475.
* L-Cysteine + [Enzyme]-cysteine <=> [Enzyme]-S-sulfanylcysteine. [Enzyme]-cysteine + L-Cysteine <=> [Enzyme]-S-sulfanylcysteine + L-Alanine (R07460, EC 2.8.1.7). Catalysed by cysteine desulfurase: PN96_10525, PN96_19240.
* Sulfoacetaldehyde <=> 2-Hydroxyethanesulfonate. Sulfoacetaldehyde + NADPH + H+ <=> 2-Hydroxyethanesulfonate + NADP+ (R02600, EC 1.1.1.313). Catalysed by sulfoacetaldehyde reductase: PN96_16100.
* Sulfoacetaldehyde <=> Acetyl phosphate. Sulfoacetaldehyde + Orthophosphate <=> Acetyl phosphate + Sulfite (R05651, EC 2.3.3.15). Catalysed by sulfoacetaldehyde acetyltransferase: PN96_22050.
* Taurine <=> Sulfoacetaldehyde. Taurine + H2O + 2 Ferricytochrome c <=> Sulfoacetaldehyde + Ammonia + 2 Ferrocytochrome c + 2 H+ (R01685, EC 1.4.2.-). Catalysed by taurine dehydrogenase small subunit: PN96_22035; taurine dehydrogenase large subunit: PN96_22030.
* Taurine <=> Sulfoacetaldehyde. Taurine + Pyruvate <=> Sulfoacetaldehyde + L-Alanine (R05652, EC 2.6.1.77). Catalysed by taurine-pyruvate aminotransferase: PN96_16085.
* Pyruvate <=> (R)-Lactate. (R)-Lactate + Quinone <=> Pyruvate + Hydroquinone (R11591, EC 1.1.5.12). Catalysed by D-lactate dehydrogenase (quinone): PN96_20240.
* Mercaptopyruvate <=> L-Cysteine. L-Cysteine + 2-Oxoglutarate <=> Mercaptopyruvate + Glutamate (R00896, EC 2.6.1.1). Catalysed by aspartate aminotransferase: PN96_20475.
* Methylglyoxal <=> Hydroxyacetone. Methylglyoxal + NADPH + H+ <=> Hydroxyacetone + NADP+ (R02528, EC 1.1.1.-). Catalysed by NADP-dependent alcohol dehydrogenase: PN96_20860.
* Phosphoenolpyruvate <=> Pyruvate. Nucleoside triphosphate + Pyruvate <=> NDP + Phosphoenolpyruvate (R02320, EC 2.7.1.40). Catalysed by pyruvate kinase: PN96_03585, PN96_11555.
* Oxaloacetate <=> L-Aspartate. L-Aspartate + H2O + Oxygen <=> Oxaloacetate + Ammonia + Hydrogen peroxide (R00357, EC 1.4.3.16). Catalysed by L-aspartate oxidase: PN96_00990.
* Oxaloacetate <=> Pyruvate. Oxaloacetate + 2 Sodium cation <=> Pyruvate + CO2 + 2 Sodium cation (R12212, EC 7.2.4.2). Catalysed by oxaloacetate decarboxylase (Na+ extruding) subunit alpha: PN96_01210; oxaloacetate decarboxylase (Na+ extruding) subunit gamma: PN96_01205; carboxybiotin decarboxylase: PN96_01215.
* Glyoxylate <=> Glycolate. Glycolate + NAD+ <=> Glyoxylate + NADH + H+ (R00717, EC 1.1.1.29). Catalysed by glycerate dehydrogenase: PN96_00450.
* 2-Oxoglutarate <=> Succinyl-CoA. 2-Oxoglutarate + CoA + NAD+ <=> Succinyl-CoA + CO2 + NADH + H+ (R08549, EC 1.2.1.105). Catalysed by 2-oxoglutarate dehydrogenase E1 component: PN96_09280; dihydrolipoyl dehydrogenase: PN96_01345, PN96_21795; 2-oxoglutarate dehydrogenase E2 component (dihydrolipoamide succinyltransferase): PN96_09275.
* D-Glutamate <=> D-Glutamine. D-Glutamine + H2O <=> D-Glutamate + Ammonia (R01579, EC 3.5.1.2). Catalysed by glutaminase: PN96_00795.
* 2-Hydroxy-2,4-pentadienoate <=> 2-Hydroxy-6-oxonona-2,4-diene-1,9-dioate. 2-Hydroxy-2,4-pentadienoate + Succinate <=> 2-Hydroxy-6-oxonona-2,4-diene-1,9-dioate + H2O (R02603, EC 3.7.1.14). Catalysed by 2-hydroxy-6-oxonona-2,4-dienedioate hydrolase: PN96_06265.
* 2-Methylprop-2-enoyl-CoA <=> (S)-3-Hydroxyisobutyryl-CoA. 2-Methylprop-2-enoyl-CoA + H2O <=> (S)-3-Hydroxyisobutyryl-CoA (R04224, EC 4.2.1.17). Catalysed by enoyl-CoA hydratase: PN96_18680; 3-hydroxyacyl-CoA dehydrogenase / enoyl-CoA hydratase / 3-hydroxybutyryl-CoA epimerase: fadJ; 3-hydroxyacyl-CoA dehydrogenase / enoyl-CoA hydratase / 3-hydroxybutyryl-CoA epimerase / enoyl-CoA isomerase: fadB.
* (S)-3-Hydroxyisobutyrate <=> (S)-Methylmalonate semialdehyde. (S)-3-Hydroxyisobutyrate + NAD+ <=> (S)-Methylmalonate semialdehyde + NADH + H+ (R05066, EC 1.1.1.31). Catalysed by 3-hydroxyisobutyrate dehydrogenase: PN96_15055, PN96_19075, PN96_21440.
* (S)-Methylmalonate semialdehyde <=> Propanoyl-CoA. (S)-Methylmalonate semialdehyde + CoA + NAD+ <=> Propanoyl-CoA + CO2 + NADH + H+ (R00935, EC 1.2.1.27). Catalysed by malonate-semialdehyde dehydrogenase (acetylating) / methylmalonate-semialdehyde dehydrogenase: PN96_04775, PN96_15800, PN96_19055, PN96_21460.
* (S)-Methylmalonate semialdehyde <=> Methylmalonate. (S)-Methylmalonate semialdehyde + NAD+ + H2O <=> Methylmalonate + NADH + H+ (R03869, EC 1.2.1.3). Catalysed by aldehyde dehydrogenase (NAD+): PN96_15085.
* (S)-Methylmalonate semialdehyde <=> L-3-Aminoisobutanoate. L-Alanine + (S)-Methylmalonate semialdehyde <=> Pyruvate + L-3-Aminoisobutanoate (R04187, EC 2.6.1.18). Catalysed by beta-alanine--pyruvate transaminase: PN96_15805.
* (S)-Methylmalonate semialdehyde <=> L-3-Aminoisobutanoate. L-3-Aminoisobutanoate + 2-Oxoglutarate <=> (S)-Methylmalonate semialdehyde + L-Glutamate (R04188, EC 2.6.1.22). Catalysed by 4-aminobutyrate aminotransferase / (S)-3-amino-2-methylpropionate transaminase / 5-aminovalerate transaminase: PN96_05015, PN96_22200, PN96_22895.
* 2-Methylpropanoyl-CoA <=> [Dihydrolipoyllysine-residue (2-methylpropanoyl)transferase] S-(2-methylpropanoyl)dihydrolipoyllysine. 2-Methylpropanoyl-CoA + Enzyme N6-(dihydrolipoyl)lysine <=> CoA + [Dihydrolipoyllysine-residue (2-methylpropanoyl)transferase] S-(2-methylpropanoyl)dihydrolipoyllysine (R02662, EC 2.3.1.168). Catalysed by 2-oxoisovalerate dehydrogenase E2 component (dihydrolipoyl transacylase): PN96_21080.
* D-Phenylalanine <=> Phenylpyruvate. D-Phenylalanine + H2O + Quinone <=> Phenylpyruvate + Ammonia + Hydroquinone (R01374, EC 1.4.5.1). Catalysed by D-amino-acid dehydrogenase: PN96_10380.
* Phenylpyruvate <=> 2-Hydroxyphenylacetate. Phenylpyruvate + Oxygen <=> 2-Hydroxyphenylacetate + CO2 (R01372, EC 1.13.11.27). Catalysed by 4-hydroxyphenylpyruvate dioxygenase: PN96_06680.
* D-Phenylalanine <=> Phenylpyruvate. D-Phenylalanine + 2-Oxoglutarate <=> Phenylpyruvate + D-Glutamate (R01582, EC 2.6.1.21). Catalysed by D-alanine transaminase: PN96_22955.
* 2-Phenylacetamide <=> Phenylacetic acid. 2-Phenylacetamide + H2O <=> Phenylacetic acid + Ammonia (R02540, EC 3.5.1.4). Catalysed by amidase: PN96_06310.
* L-Phenylalanine <=> N-Acetyl-L-phenylalanine. Acetyl-CoA + L-Phenylalanine <=> CoA + N-Acetyl-L-phenylalanine (R00693, EC 2.3.1.53). Catalysed by L-phenylalanine/L-methionine N-acetyltransferase: PN96_15300.
* L-Phenylalanine <=> 2-Phenylacetamide. L-Phenylalanine + Oxygen <=> 2-Phenylacetamide + CO2 (R00698, EC 1.11.1.21). Catalysed by catalase-peroxidase: PN96_15900, PN96_19965, PN96_21330.
* L-Phenylalanine <=> L-Tyrosine. Tetrahydrobiopterin + L-Phenylalanine + Oxygen <=> Dihydrobiopterin + L-Tyrosine + H2O (R01795, EC 1.14.16.1). Catalysed by phenylalanine-4-hydroxylase: phhA (PN96_22475).
* Mandelonitrile <=> Prunasin. Prunasin + H2O <=> Mandelonitrile + D-Glucose (R02558, EC 3.2.1.21). Catalysed by beta-glucosidase: PN96_22865.
* Prunasin <=> Amygdalin. Prunasin + D-Glucose <=> Amygdalin + H2O (R02985, EC 3.2.1.21). Catalysed by beta-glucosidase: PN96_22865.
* Quercetin <=> Isoquercitrin. Isoquercitrin + H2O <=> Quercetin + beta-D-Glucose (R13065, EC 3.2.1.21). Catalysed by beta-glucosidase: PN96_22865.
* 4-Coumaryl alcohol <=> p-Hydroxyphenyl lignin (R04007, EC 1.11.1.21). Catalysed by catalase-peroxidase: PN96_15900, PN96_19965, PN96_21330.
* Coniferyl alcohol <=> Guaiacyl lignin (R02596, EC 1.11.1.21). Catalysed by catalase-peroxidase: PN96_15900, PN96_19965, PN96_21330.
* Sinapyl alcohol <=> Syringyl lignin (R03919, EC 1.11.1.21). Catalysed by catalase-peroxidase: PN96_15900, PN96_19965, PN96_21330.
* Itaconate <=> Itaconyl-CoA. ATP + Itaconate + CoA <=> ADP + Orthophosphate + Itaconyl-CoA (R02404, EC 6.2.1.5). Catalysed by succinyl-CoA synthetase alpha subunit: PN96_09265; succinyl-CoA synthetase beta subunit: sucC.
* Glycerone phosphate <=> Methylglyoxal. Glycerone phosphate <=> Methylglyoxal + Orthophosphate (R01016, EC 4.2.3.3). Catalysed by methylglyoxal synthase: PN96_04755, PN96_19735.
* 2-Deoxy-5-keto-D-gluconic acid 6-phosphate <=> 2-Deoxy-5-keto-D-gluconic acid. 2-Deoxy-5-keto-D-gluconic acid + ATP <=> 2-Deoxy-5-keto-D-gluconic acid 6-phosphate + ADP (R05661, EC 2.7.1.92). Catalysed by 5-dehydro-2-deoxygluconokinase: PN96_04705, PN96_04720.
* D-Ribulose 5-phosphate <=> D-Ribulose. ATP + D-Ribulose <=> ADP + D-Ribulose 5-phosphate (R01526, EC 2.7.1.16). Catalysed by L-ribulokinase: PN96_16030.
* GTP <=> GMP. GTP + H2O <=> GMP + Diphosphate (R00426, EC 3.6.1.9). Catalysed by nucleoside triphosphate diphosphatase: mazG.
* GTP <=> Guanosine 3'-diphosphate 5'-triphosphate. ATP + GTP <=> AMP + Guanosine 3'-diphosphate 5'-triphosphate (R00429, EC 2.7.6.5). Catalysed by GTP pyrophosphokinase: relA (PN96_01060); GTP diphosphokinase / guanosine-3',5'-bis(diphosphate) 3'-diphosphatase: PN96_12570.
* Guanosine 3'-diphosphate 5'-triphosphate <=> Guanosine 3',5'-bis(diphosphate). Guanosine 3'-diphosphate 5'-triphosphate + H2O <=> Guanosine 3',5'-bis(diphosphate) + Orthophosphate (R03409, EC 3.6.1.11, 3.6.1.40). Catalysed by exopolyphosphatase / guanosine-5'-triphosphate,3'-diphosphate pyrophosphatase: PN96_10635, PN96_13770.
* Guanosine 3',5'-bis(diphosphate) <=> GDP. Guanosine 3',5'-bis(diphosphate) + H2O <=> GDP + Diphosphate (R00336, EC 3.1.7.2). Catalysed by GTP diphosphokinase / guanosine-3',5'-bis(diphosphate) 3'-diphosphatase: PN96_12570.
* GDP <=> GTP. GTP + Pyruvate <=> GDP + Phosphoenolpyruvate (R00430, EC 2.7.1.40). Catalysed by pyruvate kinase: PN96_03585, PN96_11555.
* GTP <=> 3',5'-Cyclic GMP. GTP <=> 3',5'-Cyclic GMP + Diphosphate (R00434, EC 4.6.1.1). Catalysed by adenylate cyclase, class 1: cyaA (PN96_13870).
* GMP <=> Guanosine. ATP + Guanosine <=> ADP + GMP (R01228, EC 2.7.1.73). Catalysed by inosine kinase: PN96_07825, PN96_20835.
